Pathway: Biosynthesis of amino acids - Brevibacillus ruminantium
KEGG pathway brum01230
Organism: Brevibacillus ruminantium (Prokaryotes > Bacteria > Bacilli > Brevibacillus)
Genes are placed on KEGG's reference pathway by orthology. The organism may not use every step.
Class: Pathway map

Valine/isoleucine biosynthesis, pyruvate => valine / 2-oxobutanoate => isoleucine (module M00019, complete in this genome)
(1) Pyruvate => (S)-2-Acetolactate. (S)-2-Acetolactate + CO2 <=> 2 Pyruvate (R00226, EC 2.2.1.6). Catalysed by acetolactate synthase I/II/III large subunit: ilvB (NDK47_19340); acetolactate synthase I/III small subunit: ilvN (NDK47_19335).
(2) (S)-2-Acetolactate <=> 3-Hydroxy-3-methyl-2-oxobutanoic acid (R05071, EC 1.1.1.86). Catalysed by ketol-acid reductoisomerase: ilvC (NDK47_19330).
(3) 3-Hydroxy-3-methyl-2-oxobutanoic acid => (R)-2,3-Dihydroxy-3-methylbutanoate. (R)-2,3-Dihydroxy-3-methylbutanoate + NADP+ <=> 3-Hydroxy-3-methyl-2-oxobutanoic acid + NADPH + H+ (R04440, EC 1.1.1.86). Catalysed by ketol-acid reductoisomerase: ilvC.
- Alternative to steps 2-3: (S)-2-Acetolactate => (R)-2,3-Dihydroxy-3-methylbutanoate. (R)-2,3-Dihydroxy-3-methylbutanoate + NADP+ <=> (S)-2-Acetolactate + NADPH + H+ (R04439, EC 1.1.1.86). Catalysed by ketol-acid reductoisomerase: ilvC.
(4) (R)-2,3-Dihydroxy-3-methylbutanoate => 3-Methyl-2-oxobutanoic acid. (R)-2,3-Dihydroxy-3-methylbutanoate <=> 3-Methyl-2-oxobutanoic acid + H2O (R04441, EC 4.2.1.9). Catalysed by dihydroxy-acid dehydratase: ilvD (NDK47_07435), NDK47_08890.
(5) 3-Methyl-2-oxobutanoic acid <=> L-Valine. L-Valine + 2-Oxoglutarate <=> 3-Methyl-2-oxobutanoic acid + L-Glutamate (R01214, EC 2.6.1.42). Catalysed by branched-chain amino acid aminotransferase: NDK47_20065.
(6) New starting compound: 2-Oxobutanoate => (S)-2-Aceto-2-hydroxybutanoate. Pyruvate + 2-Oxobutanoate <=> (S)-2-Aceto-2-hydroxybutanoate + CO2 (R08648, EC 2.2.1.6). Catalysed by acetolactate synthase I/II/III large subunit: ilvB; acetolactate synthase I/III small subunit: ilvN.
(7) (S)-2-Aceto-2-hydroxybutanoate <=> (R)-3-Hydroxy-3-methyl-2-oxopentanoate (R05069, EC 1.1.1.86). Catalysed by ketol-acid reductoisomerase: ilvC.
(8) (R)-3-Hydroxy-3-methyl-2-oxopentanoate => (R)-2,3-Dihydroxy-3-methylpentanoate. (R)-2,3-Dihydroxy-3-methylpentanoate + NADP+ <=> (R)-3-Hydroxy-3-methyl-2-oxopentanoate + NADPH + H+ (R05068, EC 1.1.1.86). Catalysed by ketol-acid reductoisomerase: ilvC.
(9) (R)-2,3-Dihydroxy-3-methylpentanoate => (S)-3-Methyl-2-oxopentanoic acid. (R)-2,3-Dihydroxy-3-methylpentanoate <=> (S)-3-Methyl-2-oxopentanoic acid + H2O (R05070, EC 4.2.1.9). Catalysed by dihydroxy-acid dehydratase: ilvD, NDK47_08890.
(10) (S)-3-Methyl-2-oxopentanoic acid <=> L-Isoleucine. L-Isoleucine + 2-Oxoglutarate <=> (S)-3-Methyl-2-oxopentanoic acid + L-Glutamate (R02199, EC 2.6.1.42). Catalysed by branched-chain amino acid aminotransferase: NDK47_20065.

Methionine biosynthesis, aspartate => homoserine => methionine (module M00017, complete in this genome)
(1) L-Aspartate => 4-Phospho-L-aspartate. ATP + L-Aspartate <=> ADP + 4-Phospho-L-aspartate (R00480, EC 2.7.2.4). Catalysed by aspartate kinase: NDK47_04160, NDK47_07495, dapG (NDK47_12180), NDK47_19060.
(2) 4-Phospho-L-aspartate => L-Aspartate 4-semialdehyde. L-Aspartate 4-semialdehyde + Orthophosphate + NADP+ <=> 4-Phospho-L-aspartate + NADPH + H+ (R02291, EC 1.2.1.11). Catalysed by aspartate-semialdehyde dehydrogenase: NDK47_12175.
(3) L-Aspartate 4-semialdehyde => L-Homoserine. L-Homoserine + NAD+ <=> L-Aspartate 4-semialdehyde + NADH + H+ (R01773, EC 1.1.1.3). Catalysed by homoserine dehydrogenase: NDK47_10275, NDK47_13455, NDK47_18400. Alternatively: L-Homoserine + NADP+ <=> L-Aspartate 4-semialdehyde + NADPH + H+ (R01775, EC 1.1.1.3). Catalysed by homoserine dehydrogenase: NDK47_10275, NDK47_13455, NDK47_18400.
(4) L-Homoserine => O-Succinyl-L-homoserine. Succinyl-CoA + L-Homoserine <=> CoA + O-Succinyl-L-homoserine (R01777, EC 2.3.1.46). Catalysed by homoserine O-succinyltransferase/O-acetyltransferase: metA (NDK47_22690).
(5) O-Succinyl-L-homoserine => L-Cystathionine. O-Succinyl-L-homoserine + L-Cysteine <=> L-Cystathionine + Succinate (R03260, EC 2.5.1.48). Catalysed by cystathionine gamma-synthase: NDK47_09715, NDK47_12730.
(6) From the product of step 3: L-Homoserine => O-Phospho-L-homoserine. ATP + L-Homoserine <=> ADP + O-Phospho-L-homoserine (R01771, EC 2.7.1.39). Catalysed by homoserine kinase: thrB (NDK47_18390).
(7) O-Phospho-L-homoserine => L-Cystathionine. Reaction R13363. No gene is listed for this step.
(8) L-Cystathionine => L-Homocysteine. L-Cystathionine + H2O <=> L-Homocysteine + Ammonia + Pyruvate (R01286, EC 4.4.1.13). Catalysed by cysteine-S-conjugate beta-lyase: NDK47_09720.
(9) L-Homocysteine => L-Methionine. 5-Methyltetrahydrofolate + L-Homocysteine <=> Tetrahydrofolate + L-Methionine (R00946, EC 2.1.1.13). Catalysed by 5-methyltetrahydrofolate--homocysteine methyltransferase: metH (NDK47_16430); methionine synthase / methylenetetrahydrofolate reductase (NADH): NDK47_16425. Alternatively: 5-Methyltetrahydropteroyltri-L-glutamate + L-Homocysteine <=> Tetrahydropteroyltri-L-glutamate + L-Methionine (R04405, EC 2.1.1.14). Catalysed by 5-methyltetrahydropteroyltriglutamate--homocysteine methyltransferase: metE (NDK47_14055).

Lysine biosynthesis, DAP aminotransferase pathway, aspartate => lysine (module M00527, complete in this genome)
(1) L-Aspartate => 4-Phospho-L-aspartate. Reaction R00480 (NDK47_04160, NDK47_07495, dapG, NDK47_19060), as in step 1 of module M00017.
(2) 4-Phospho-L-aspartate => L-Aspartate 4-semialdehyde. Reaction R02291 (NDK47_12175), as in step 2 of module M00017.
(3) L-Aspartate 4-semialdehyde => (2S,4S)-4-Hydroxy-2,3,4,5-tetrahydrodipicolinate. L-Aspartate 4-semialdehyde + Pyruvate <=> (2S,4S)-4-Hydroxy-2,3,4,5-tetrahydrodipicolinate + H2O (R10147, EC 4.3.3.7). Catalysed by 4-hydroxy-tetrahydrodipicolinate synthase: dapA (NDK47_02070), dapA (NDK47_04525), dapA (NDK47_12185).
(4) (2S,4S)-4-Hydroxy-2,3,4,5-tetrahydrodipicolinate => 2,3,4,5-Tetrahydrodipicolinate. 2,3,4,5-Tetrahydrodipicolinate + NAD+ + H2O <=> (2S,4S)-4-Hydroxy-2,3,4,5-tetrahydrodipicolinate + NADH + H+ (R04198, EC 1.17.1.8). Catalysed by 4-hydroxy-tetrahydrodipicolinate reductase: dapB (NDK47_14985). Alternatively: 2,3,4,5-Tetrahydrodipicolinate + NADP+ + H2O <=> (2S,4S)-4-Hydroxy-2,3,4,5-tetrahydrodipicolinate + NADPH + H+ (R04199, EC 1.17.1.8). Catalysed by 4-hydroxy-tetrahydrodipicolinate reductase: dapB.
(5) 2,3,4,5-Tetrahydrodipicolinate => LL-2,6-Diaminoheptanedioate. LL-2,6-Diaminoheptanedioate + 2-Oxoglutarate <=> 2,3,4,5-Tetrahydrodipicolinate + L-Glutamate + H2O (R07613, EC 2.6.1.83). Catalysed by LL-diaminopimelate aminotransferase: NDK47_05455.
(6) LL-2,6-Diaminoheptanedioate <=> meso-2,6-Diaminoheptanedioate (R02735, EC 5.1.1.7). Catalysed by diaminopimelate epimerase: dapF (NDK47_08065), dapF (NDK47_09105).
(7) meso-2,6-Diaminoheptanedioate => L-Lysine. meso-2,6-Diaminoheptanedioate <=> L-Lysine + CO2 (R00451, EC 4.1.1.20). Catalysed by diaminopimelate decarboxylase: lysA (NDK47_15495).

Histidine biosynthesis, PRPP => histidine (module M00026, complete in this genome)
(1) 5-Phospho-alpha-D-ribose 1-diphosphate => 1-(5-Phospho-D-ribosyl)-ATP. 1-(5-Phospho-D-ribosyl)-ATP + Diphosphate <=> ATP + 5-Phospho-alpha-D-ribose 1-diphosphate (R01071, EC 2.4.2.17). Catalysed by ATP phosphoribosyltransferase: hisG (NDK47_24615); ATP phosphoribosyltransferase regulatory subunit: NDK47_24620.
(2) 1-(5-Phospho-D-ribosyl)-ATP => Phosphoribosyl-AMP. 1-(5-Phospho-D-ribosyl)-ATP + H2O <=> Phosphoribosyl-AMP + Diphosphate (R04035, EC 3.6.1.31). Catalysed by phosphoribosyl-AMP cyclohydrolase / phosphoribosyl-ATP pyrophosphohydrolase: hisIE (NDK47_24585).
(3) Phosphoribosyl-AMP => 5-(5-Phospho-D-ribosylaminoformimino)-1-(5-phosphoribosyl)-imidazole-4-carboxamide. Phosphoribosyl-AMP + H2O <=> 5-(5-Phospho-D-ribosylaminoformimino)-1-(5-phosphoribosyl)-imidazole-4-carboxamide (R04037, EC 3.5.4.19). Catalysed by phosphoribosyl-AMP cyclohydrolase / phosphoribosyl-ATP pyrophosphohydrolase: hisIE.
(4) 5-(5-Phospho-D-ribosylaminoformimino)-1-(5-phosphoribosyl)-imidazole-4-carboxamide <=> N-(5'-Phospho-D-1'-ribulosylformimino)-5-amino-1-(5''-phospho-D-ribosyl)-4-imidazolecarboxamide (R04640, EC 5.3.1.16). Catalysed by phosphoribosylformimino-5-aminoimidazole carboxamide ribotide isomerase: hisA (NDK47_24595).
(5) N-(5'-Phospho-D-1'-ribulosylformimino)-5-amino-1-(5''-phospho-D-ribosyl)-4-imidazolecarboxamide => D-erythro-1-(Imidazol-4-yl)glycerol 3-phosphate. N-(5'-Phospho-D-1'-ribulosylformimino)-5-amino-1-(5''-phospho-D-ribosyl)-4-imidazolecarboxamide + L-Glutamine <=> D-erythro-1-(Imidazol-4-yl)glycerol 3-phosphate + 1-(5'-Phosphoribosyl)-5-amino-4-imidazolecarboxamide + L-Glutamate (R04558, EC 4.3.2.10). Catalysed by imidazole glycerol-phosphate synthase subunit HisF: hisF (NDK47_24590); imidazole glycerol-phosphate synthase subunit HisH: hisH (NDK47_24600).
(6) D-erythro-1-(Imidazol-4-yl)glycerol 3-phosphate => 3-(Imidazol-4-yl)-2-oxopropyl phosphate. D-erythro-1-(Imidazol-4-yl)glycerol 3-phosphate <=> 3-(Imidazol-4-yl)-2-oxopropyl phosphate + H2O (R03457, EC 4.2.1.19). Catalysed by imidazoleglycerol-phosphate dehydratase: hisB (NDK47_24605).
(7) 3-(Imidazol-4-yl)-2-oxopropyl phosphate => L-Histidinol phosphate. L-Histidinol phosphate + 2-Oxoglutarate <=> 3-(Imidazol-4-yl)-2-oxopropyl phosphate + L-Glutamate (R03243, EC 2.6.1.9). Catalysed by histidinol-phosphate aminotransferase: NDK47_02075, hisC (NDK47_15070).
(8) L-Histidinol phosphate => L-Histidinol. L-Histidinol phosphate + H2O <=> L-Histidinol + Orthophosphate (R03013, EC 3.1.3.15). Catalysed by histidinol-phosphatase (PHP family): NDK47_18990.
(9) L-Histidinol => L-Histidinal. L-Histidinol + NAD+ <=> L-Histidinal + NADH + H+ (R03012, EC 1.1.1.23). Catalysed by histidinol dehydrogenase: hisD (NDK47_24610).
(10) L-Histidinal => L-Histidine. L-Histidinal + H2O + NAD+ <=> L-Histidine + NADH + H+ (R01163, EC 1.1.1.23). Catalysed by histidinol dehydrogenase: hisD.

Shikimate pathway, phosphoenolpyruvate + erythrose-4P => chorismate (module M00022, complete in this genome)
(1) Phosphoenolpyruvate + D-Erythrose 4-phosphate => 2-Dehydro-3-deoxy-D-arabino-heptonate 7-phosphate. Phosphoenolpyruvate + D-Erythrose 4-phosphate + H2O <=> 2-Dehydro-3-deoxy-D-arabino-heptonate 7-phosphate + Orthophosphate (R01826, EC 2.5.1.54). Catalysed by 3-deoxy-7-phosphoheptulonate synthase: aroF (NDK47_21080); 3-deoxy-7-phosphoheptulonate synthase / chorismate mutase: NDK47_07845.
(2) 2-Dehydro-3-deoxy-D-arabino-heptonate 7-phosphate => 3-Dehydroquinate. 2-Dehydro-3-deoxy-D-arabino-heptonate 7-phosphate <=> 3-Dehydroquinate + Orthophosphate (R03083, EC 4.2.3.4). Catalysed by 3-dehydroquinate synthase: aroB (NDK47_15110).
(3) 3-Dehydroquinate => 3-Dehydroshikimate. 3-Dehydroquinate <=> 3-Dehydroshikimate + H2O (R03084, EC 4.2.1.10). Catalysed by 3-dehydroquinate dehydratase II: aroQ (NDK47_15920).
(4) 3-Dehydroshikimate => Shikimate. Shikimate + NADP+ <=> 3-Dehydroshikimate + NADPH + H+ (R02413, EC 1.1.1.25). Catalysed by shikimate dehydrogenase: NDK47_17350.
(5) Shikimate => Shikimate 3-phosphate. ATP + Shikimate <=> ADP + Shikimate 3-phosphate (R02412, EC 2.7.1.71). Catalysed by shikimate kinase: NDK47_16025.
(6) Shikimate 3-phosphate => 5-O-(1-Carboxyvinyl)-3-phosphoshikimate. Phosphoenolpyruvate + Shikimate 3-phosphate <=> Orthophosphate + 5-O-(1-Carboxyvinyl)-3-phosphoshikimate (R03460, EC 2.5.1.19). Catalysed by 3-phosphoshikimate 1-carboxyvinyltransferase: aroA (NDK47_15060).
(7) 5-O-(1-Carboxyvinyl)-3-phosphoshikimate => Chorismate. 5-O-(1-Carboxyvinyl)-3-phosphoshikimate <=> Chorismate + Orthophosphate (R01714, EC 4.2.3.5). Catalysed by chorismate synthase: aroC (NDK47_15115).

Glycolysis, core module involving three-carbon compounds (module M00002, complete in this genome)
(1) Glycerone phosphate <=> D-Glyceraldehyde 3-phosphate. D-Glyceraldehyde 3-phosphate <=> Glycerone phosphate (R01015, EC 5.3.1.1). Catalysed by triosephosphate isomerase (TIM): tpiA (NDK47_24430).
(2) D-Glyceraldehyde 3-phosphate <=> 3-Phospho-D-glyceroyl phosphate. D-Glyceraldehyde 3-phosphate + Orthophosphate + NAD+ <=> 3-Phospho-D-glyceroyl phosphate + NADH + H+ (R01061, EC 1.2.1.12, 1.2.1.59). Catalysed by glyceraldehyde 3-phosphate dehydrogenase (phosphorylating): gap (NDK47_24440); glyceraldehyde-3-phosphate dehydrogenase (NAD(P)+) (phosphorylating): NDK47_20025. Alternatively: D-Glyceraldehyde 3-phosphate + Orthophosphate + NADP+ <=> 3-Phospho-D-glyceroyl phosphate + NADPH + H+ (R01063, EC 1.2.1.59). Catalysed by glyceraldehyde-3-phosphate dehydrogenase (NAD(P)+) (phosphorylating): NDK47_20025.
(3) 3-Phospho-D-glyceroyl phosphate <=> 3-Phospho-D-glycerate. ATP + 3-Phospho-D-glycerate <=> ADP + 3-Phospho-D-glyceroyl phosphate (R01512, EC 2.7.2.3). Catalysed by phosphoglycerate kinase: NDK47_24435.
(4) 3-Phospho-D-glycerate <=> 2-Phospho-D-glycerate. 2-Phospho-D-glycerate <=> 3-Phospho-D-glycerate (R01518, EC 5.4.2.12). Catalysed by 2,3-bisphosphoglycerate-independent phosphoglycerate mutase: gpmI (NDK47_24425).
(5) 2-Phospho-D-glycerate <=> Phosphoenolpyruvate. 2-Phospho-D-glycerate <=> Phosphoenolpyruvate + H2O (R00658, EC 4.2.1.11). Catalysed by enolase 1/2/3: eno (NDK47_24420).
(6) Phosphoenolpyruvate => Pyruvate. ATP + Pyruvate <=> ADP + Phosphoenolpyruvate (R00200, EC 2.7.1.40). Catalysed by pyruvate kinase: pyk (NDK47_20160).

Tryptophan biosynthesis, chorismate => tryptophan (module M00023, complete in this genome)
(1) Chorismate => Anthranilate. Chorismate + Ammonia <=> Anthranilate + Pyruvate + H2O (R00985, EC 4.1.3.27). Catalysed by anthranilate synthase component I: trpE (NDK47_15100), NDK47_21065; anthranilate synthase component II: NDK47_21060. Alternatively: Chorismate + L-Glutamine <=> Anthranilate + Pyruvate + L-Glutamate (R00986, EC 4.1.3.27). Catalysed by anthranilate synthase component I: trpE, NDK47_21065; anthranilate synthase component II: NDK47_21060.
(2) Anthranilate => N-(5-Phospho-D-ribosyl)anthranilate. N-(5-Phospho-D-ribosyl)anthranilate + Diphosphate <=> Anthranilate + 5-Phospho-alpha-D-ribose 1-diphosphate (R01073, EC 2.4.2.18). Catalysed by anthranilate phosphoribosyltransferase: trpD (NDK47_15095).
(3) N-(5-Phospho-D-ribosyl)anthranilate <=> 1-(2-Carboxyphenylamino)-1-deoxy-D-ribulose 5-phosphate (R03509, EC 5.3.1.24). Catalysed by phosphoribosylanthranilate isomerase: NDK47_15085.
(4) 1-(2-Carboxyphenylamino)-1-deoxy-D-ribulose 5-phosphate => Indoleglycerol phosphate. 1-(2-Carboxyphenylamino)-1-deoxy-D-ribulose 5-phosphate <=> Indoleglycerol phosphate + CO2 + H2O (R03508, EC 4.1.1.48). Catalysed by indole-3-glycerol phosphate synthase: trpC (NDK47_15090).
(5) Indoleglycerol phosphate => L-Tryptophan. L-Serine + Indoleglycerol phosphate <=> L-Tryptophan + D-Glyceraldehyde 3-phosphate + H2O (R02722, EC 4.2.1.20). Catalysed by tryptophan synthase alpha chain: trpA (NDK47_15075); tryptophan synthase beta chain: trpB (NDK47_15080).

Ornithine biosynthesis, glutamate => ornithine (module M00028, complete in this genome)
(1) L-Glutamate => N-Acetyl-L-glutamate. Acetyl-CoA + L-Glutamate <=> CoA + N-Acetyl-L-glutamate (R00259, EC 2.3.1.1). Catalysed by amino-acid N-acetyltransferase: NDK47_07075.
(2) N-Acetyl-L-glutamate => N-Acetyl-L-glutamate 5-phosphate. ATP + N-Acetyl-L-glutamate <=> ADP + N-Acetyl-L-glutamate 5-phosphate (R02649, EC 2.7.2.8). Catalysed by acetylglutamate kinase: argB (NDK47_24845).
(3) N-Acetyl-L-glutamate 5-phosphate => N-Acetyl-L-glutamate 5-semialdehyde. N-Acetyl-L-glutamate 5-semialdehyde + Orthophosphate + NADP+ <=> N-Acetyl-L-glutamate 5-phosphate + NADPH + H+ (R03443, EC 1.2.1.38). Catalysed by N-acetyl-gamma-glutamyl-phosphate reductase: argC (NDK47_24850).
(4) N-Acetyl-L-glutamate 5-semialdehyde => N-Acetylornithine. N-Acetylornithine + 2-Oxoglutarate <=> N-Acetyl-L-glutamate 5-semialdehyde + L-Glutamate (R02283, EC 2.6.1.11). Catalysed by acetylornithine/N-succinyldiaminopimelate aminotransferase: NDK47_09570, NDK47_24840.
(5) N-Acetylornithine => L-Ornithine. N-Acetylornithine + H2O <=> Acetate + L-Ornithine (R00669, EC 3.5.1.16). Catalysed by acetylornithine deacetylase: NDK47_16835.

Pentose phosphate pathway, non-oxidative phase, fructose-6P => ribose-5P (module M00007, complete in this genome)
(1) D-Fructose 6-phosphate + D-Glyceraldehyde 3-phosphate <=> D-Erythrose 4-phosphate + D-Xylulose 5-phosphate (R01067, EC 2.2.1.1). Catalysed by transketolase: tkt (NDK47_07320), NDK47_11290, NDK47_11295.
(2) D-Erythrose 4-phosphate + D-Fructose 6-phosphate <=> Sedoheptulose 7-phosphate + D-Glyceraldehyde 3-phosphate. Sedoheptulose 7-phosphate + D-Glyceraldehyde 3-phosphate <=> D-Erythrose 4-phosphate + D-Fructose 6-phosphate (R08575, EC 2.2.1.2). Catalysed by transaldolase: fsa (NDK47_25605).
(3) Sedoheptulose 7-phosphate + D-Glyceraldehyde 3-phosphate <=> D-Ribose 5-phosphate + D-Xylulose 5-phosphate (R01641, EC 2.2.1.1). Catalysed by transketolase: tkt, NDK47_11290, NDK47_11295.
(4) D-Xylulose 5-phosphate <=> D-Ribulose 5-phosphate. D-Ribulose 5-phosphate <=> D-Xylulose 5-phosphate (R01529, EC 5.1.3.1). Catalysed by ribulose-phosphate 3-epimerase: rpe (NDK47_10455).
(5) D-Ribulose 5-phosphate <=> D-Ribose 5-phosphate. D-Ribose 5-phosphate <=> D-Ribulose 5-phosphate (R01056, EC 5.3.1.6). Catalysed by ribose 5-phosphate isomerase B: rpiB (NDK47_25525).

Citrate cycle, first carbon oxidation, oxaloacetate => 2-oxoglutarate (module M00010, complete in this genome)
(1) Oxaloacetate + Acetyl-CoA => Citrate. Citrate + CoA <=> Acetyl-CoA + H2O + Oxaloacetate (R00351, EC 2.3.3.1, 2.3.3.5). Catalysed by citrate synthase: NDK47_02760; 2-methylcitrate synthase: citZ (NDK47_20135).
(2) Citrate => Isocitrate. Citrate <=> cis-Aconitate + H2O (R01325, EC 4.2.1.3). Catalysed by aconitate hydratase A / 2-methylisocitrate dehydratase: acnA (NDK47_07700). Then: Isocitrate <=> cis-Aconitate + H2O (R01900, EC 4.2.1.3). Catalysed by aconitate hydratase A / 2-methylisocitrate dehydratase: acnA. Alternatively: Citrate <=> Isocitrate (R01324, EC 4.2.1.3). Catalysed by aconitate hydratase A / 2-methylisocitrate dehydratase: acnA.
(3) Isocitrate => 2-Oxoglutarate. Isocitrate + NADP+ <=> Oxalosuccinate + NADPH + H+ (R01899, EC 1.1.1.42). Catalysed by isocitrate dehydrogenase: icd (NDK47_20130). Then: Oxalosuccinate <=> 2-Oxoglutarate + CO2 (R00268, EC 1.1.1.42). Catalysed by isocitrate dehydrogenase: icd. Alternatively: Isocitrate + NADP+ <=> 2-Oxoglutarate + CO2 + NADPH + H+ (R00267, EC 1.1.1.42). Catalysed by isocitrate dehydrogenase: icd.

Proline biosynthesis, glutamate => proline (module M00015, complete in this genome)
(1) L-Glutamate => L-Glutamyl 5-phosphate. ATP + L-Glutamate <=> ADP + L-Glutamyl 5-phosphate (R00239, EC 2.7.2.11). Catalysed by glutamate 5-kinase: proB (NDK47_05265).
(2) L-Glutamyl 5-phosphate => L-Glutamate 5-semialdehyde. L-Glutamate 5-semialdehyde + Orthophosphate + NADP+ <=> L-Glutamyl 5-phosphate + NADPH + H+ (R03313, EC 1.2.1.41). Catalysed by glutamate-5-semialdehyde dehydrogenase: NDK47_05260.
(3) L-Glutamate 5-semialdehyde => (S)-1-Pyrroline-5-carboxylate. L-Glutamate 5-semialdehyde <=> (S)-1-Pyrroline-5-carboxylate + H2O (R03314). Non-enzymatic.
(4) (S)-1-Pyrroline-5-carboxylate => L-Proline. L-Proline + NADP+ <=> (S)-1-Pyrroline-5-carboxylate + NADPH + H+ (R01251, EC 1.5.1.2). Catalysed by pyrroline-5-carboxylate reductase: proC (NDK47_05255), NDK47_21810.

Arginine biosynthesis, ornithine => arginine (module M00844, complete in this genome)
(1) Carbamoyl phosphate + L-Ornithine => L-Citrulline. Carbamoyl phosphate + L-Ornithine <=> Orthophosphate + L-Citrulline (R01398, EC 2.1.3.3). Catalysed by ornithine carbamoyltransferase: argF (NDK47_24825).
(2) L-Citrulline + L-Aspartate => N-(L-Arginino)succinate. ATP + L-Citrulline + L-Aspartate <=> AMP + Diphosphate + N-(L-Arginino)succinate (R01954, EC 6.3.4.5). Catalysed by argininosuccinate synthase: NDK47_24770.
(3) N-(L-Arginino)succinate => L-Arginine + Fumarate. N-(L-Arginino)succinate <=> Fumarate + L-Arginine (R01086, EC 4.3.2.1). Catalysed by argininosuccinate lyase: NDK47_04590, argH (NDK47_06675), argH (NDK47_23715), argH (NDK47_24765).

Cysteine biosynthesis, serine => cysteine (module M00021, complete in this genome)
(1) L-Serine => O-Acetyl-L-serine. L-Serine + Acetyl-CoA <=> O-Acetyl-L-serine + CoA (R00586, EC 2.3.1.30). Catalysed by serine O-acetyltransferase: cysE (NDK47_01350).
(2) O-Acetyl-L-serine + Hydrogen sulfide => L-Cysteine. O-Acetyl-L-serine + Hydrogen sulfide <=> L-Cysteine + Acetate (R00897, EC 2.5.1.47). Catalysed by cysteine synthase: cysK (NDK47_01200), cysK (NDK47_18955).

Lysine biosynthesis, acetyl-DAP pathway, aspartate => lysine (module M00525, partly present)
(1) L-Aspartate => 4-Phospho-L-aspartate. Reaction R00480 (NDK47_04160, NDK47_07495, dapG, NDK47_19060), as in step 1 of module M00017.
(2) 4-Phospho-L-aspartate => L-Aspartate 4-semialdehyde. Reaction R02291 (NDK47_12175), as in step 2 of module M00017.
(3) L-Aspartate 4-semialdehyde => (2S,4S)-4-Hydroxy-2,3,4,5-tetrahydrodipicolinate. Reaction R10147 (dapA), as in step 3 of module M00527.
(4) (2S,4S)-4-Hydroxy-2,3,4,5-tetrahydrodipicolinate => 2,3,4,5-Tetrahydrodipicolinate. Reaction R04198 (dapB), as in step 4 of module M00527. Alternatively: Reaction R04199 (dapB), as in step 4 of module M00527.
(5) 2,3,4,5-Tetrahydrodipicolinate => N-Acetyl-L-2-amino-6-oxopimelate. 2,3,4,5-Tetrahydrodipicolinate + Acetyl-CoA + H2O <=> N-Acetyl-L-2-amino-6-oxopimelate + CoA (R04364, EC 2.3.1.89). Catalysed by tetrahydrodipicolinate N-acetyltransferase: dapD (NDK47_09565).
(6) N-Acetyl-L-2-amino-6-oxopimelate => N6-Acetyl-LL-2,6-diaminoheptanedioate. Reaction R04467. No gene is listed for this step.
(7) N6-Acetyl-LL-2,6-diaminoheptanedioate => LL-2,6-Diaminoheptanedioate. N6-Acetyl-LL-2,6-diaminoheptanedioate + H2O <=> Acetate + LL-2,6-Diaminoheptanedioate (R02733, EC 3.5.1.47). Catalysed by N-acetyldiaminopimelate deacetylase: NDK47_09575.
(8) LL-2,6-Diaminoheptanedioate => meso-2,6-Diaminoheptanedioate. Reaction R02735 (dapF), as in step 6 of module M00527.
(9) meso-2,6-Diaminoheptanedioate => L-Lysine. Reaction R00451 (lysA), as in step 7 of module M00527.

Lysine biosynthesis, succinyl-DAP pathway, aspartate => lysine (module M00016, partly present)
(1) L-Aspartate => 4-Phospho-L-aspartate. Reaction R00480 (NDK47_04160, NDK47_07495, dapG, NDK47_19060), as in step 1 of module M00017.
(2) 4-Phospho-L-aspartate => L-Aspartate 4-semialdehyde. Reaction R02291 (NDK47_12175), as in step 2 of module M00017.
(3) L-Aspartate 4-semialdehyde => (2S,4S)-4-Hydroxy-2,3,4,5-tetrahydrodipicolinate. Reaction R10147 (dapA), as in step 3 of module M00527.
(4) (2S,4S)-4-Hydroxy-2,3,4,5-tetrahydrodipicolinate => 2,3,4,5-Tetrahydrodipicolinate. Reaction R04198 (dapB), as in step 4 of module M00527. Alternatively: Reaction R04199 (dapB), as in step 4 of module M00527.
(5) 2,3,4,5-Tetrahydrodipicolinate => N-Succinyl-2-L-amino-6-oxoheptanedioate. Reaction R04365. No gene is listed for this step.
(6) N-Succinyl-2-L-amino-6-oxoheptanedioate => N-Succinyl-LL-2,6-diaminoheptanedioate. N-Succinyl-LL-2,6-diaminoheptanedioate + 2-Oxoglutarate <=> N-Succinyl-2-L-amino-6-oxoheptanedioate + L-Glutamate (R04475, EC 2.6.1.17). Catalysed by acetylornithine/N-succinyldiaminopimelate aminotransferase: NDK47_09570, NDK47_24840.
(7) N-Succinyl-LL-2,6-diaminoheptanedioate => LL-2,6-Diaminoheptanedioate. N-Succinyl-LL-2,6-diaminoheptanedioate + H2O <=> Succinate + LL-2,6-Diaminoheptanedioate (R02734, EC 3.5.1.18). Catalysed by succinyl-diaminopimelate desuccinylase: NDK47_02605, NDK47_06450, pepV (NDK47_07090), NDK47_14600, pepV (NDK47_18765).
(8) LL-2,6-Diaminoheptanedioate => meso-2,6-Diaminoheptanedioate. Reaction R02735 (dapF), as in step 6 of module M00527.
(9) meso-2,6-Diaminoheptanedioate => L-Lysine. Reaction R00451 (lysA), as in step 7 of module M00527.

Cysteine biosynthesis, methionine => cysteine (module M00609, partly present)
(1) L-Methionine => S-Adenosyl-L-methionine. Orthophosphate + Diphosphate + S-Adenosyl-L-methionine <=> ATP + L-Methionine + H2O (R00177, EC 2.5.1.6). Catalysed by S-adenosylmethionine synthetase: metK (NDK47_25070).
(2) S-Adenosyl-L-methionine => S-Adenosyl-L-homocysteine. Reaction R10404. No gene is listed for this step.
(3) S-Adenosyl-L-homocysteine => S-Ribosyl-L-homocysteine. S-Adenosyl-L-homocysteine + H2O <=> S-Ribosyl-L-homocysteine + Adenine (R00194, EC 3.2.2.9). Catalysed by adenosylhomocysteine nucleosidase: NDK47_07860, NDK47_08975.
(4) S-Ribosyl-L-homocysteine => L-Homocysteine. S-Ribosyl-L-homocysteine <=> (S)-4,5-Dihydroxypentane-2,3-dione + L-Homocysteine (R01291, EC 4.4.1.21). Catalysed by S-ribosylhomocysteine lyase: NDK47_16275.
(5) L-Homocysteine => L-Cystathionine. O-Acetyl-L-serine + L-Homocysteine <=> L-Cystathionine + Acetate (R10305, EC 2.5.1.134). Catalysed by cystathionine beta-synthase (O-acetyl-L-serine): cysK (NDK47_05850).
(6) L-Cystathionine => L-Cysteine. L-Cystathionine + H2O <=> L-Cysteine + Ammonia + 2-Oxobutanoate (R01001, EC 4.4.1.1). Catalysed by cystathionine gamma-lyase / homocysteine desulfhydrase: NDK47_05855.

Phenylalanine biosynthesis, chorismate => phenylpyruvate => phenylalanine (module M00024, partly present)
(1) Chorismate <=> Prephenate (R01715, EC 5.4.99.5). Catalysed by chorismate mutase: aroH (NDK47_15105); chorismate mutase: NDK47_18405; 3-deoxy-7-phosphoheptulonate synthase / chorismate mutase: NDK47_07845.
(2) Prephenate => Phenylpyruvate. Prephenate <=> Phenylpyruvate + H2O + CO2 (R01373, EC 4.2.1.51). Catalysed by prephenate dehydratase: pheA (NDK47_18385).
(3) Phenylpyruvate => L-Phenylalanine. L-Phenylalanine + 2-Oxoglutarate <=> Phenylpyruvate + L-Glutamate (R00694, EC 2.6.1.9). Catalysed by histidinol-phosphate aminotransferase: NDK47_02075, hisC.

Tyrosine biosynthesis, chorismate => HPP => tyrosine (module M00025, partly present)
(1) Chorismate => Prephenate. Reaction R01715 (aroH, NDK47_18405, NDK47_07845), as in step 1 of module M00024.
(2) Prephenate => 3-(4-Hydroxyphenyl)pyruvate. Prephenate + NAD+ <=> 3-(4-Hydroxyphenyl)pyruvate + CO2 + NADH + H+ (R01728, EC 1.3.1.12). Catalysed by prephenate dehydrogenase: NDK47_15065.
(3) 3-(4-Hydroxyphenyl)pyruvate => L-Tyrosine. L-Tyrosine + 2-Oxoglutarate <=> 3-(4-Hydroxyphenyl)pyruvate + L-Glutamate (R00734, EC 2.6.1.9). Catalysed by histidinol-phosphate aminotransferase: NDK47_02075, hisC.

Isoleucine biosynthesis, pyruvate => 2-oxobutanoate (module M00535, partly present)
(1) Pyruvate => (R)-2-Methylmalate. Reaction R07399. No gene is listed for this step.
(2) (R)-2-Methylmalate => 2-Methylmaleate. (R)-2-Methylmalate <=> 2-Methylmaleate + H2O (R03896, EC 4.2.1.35). Catalysed by 3-isopropylmalate/(R)-2-methylmalate dehydratase large subunit: leuC (NDK47_14805); 3-isopropylmalate/(R)-2-methylmalate dehydratase small subunit: leuD (NDK47_14810).
(3) 2-Methylmaleate => D-erythro-3-Methylmalate. 2-Methylmaleate + H2O <=> D-erythro-3-Methylmalate (R03898, EC 4.2.1.35). Catalysed by 3-isopropylmalate/(R)-2-methylmalate dehydratase large subunit: leuC; 3-isopropylmalate/(R)-2-methylmalate dehydratase small subunit: leuD.
(4) D-erythro-3-Methylmalate => 2-Oxobutanoate. 2-Oxobutanoate + CO2 + NADH + H+ <=> D-erythro-3-Methylmalate + NAD+ (R00994, EC 1.1.1.85). Catalysed by 3-isopropylmalate dehydrogenase: leuB (NDK47_19320).

Formaldehyde assimilation, ribulose monophosphate pathway (module M00345, partly present)
(1) D-Ribulose 5-phosphate + Formaldehyde <=> D-arabino-Hex-3-ulose 6-phosphate. Reaction R05338. No gene is listed for this step.
(2) D-arabino-Hex-3-ulose 6-phosphate <=> D-Fructose 6-phosphate. Reaction R05339. No gene is listed for this step.
(3) D-Fructose 6-phosphate <=> D-Fructose 1,6-bisphosphate. ATP + D-Fructose 6-phosphate <=> ADP + D-Fructose 1,6-bisphosphate (R00756, EC 2.7.1.11). Catalysed by 6-phosphofructokinase 1: pfkA (NDK47_20165); ATP-dependent phosphofructokinase / diphosphate-dependent phosphofructokinase: NDK47_11270.
(4) D-Fructose 1,6-bisphosphate <=> D-Glyceraldehyde 3-phosphate. D-Fructose 1,6-bisphosphate <=> Glycerone phosphate + D-Glyceraldehyde 3-phosphate (R01068, EC 4.1.2.13). Catalysed by fructose-bisphosphate aldolase, class II: fba (NDK47_11240), fba (NDK47_25610).

Further reactions
- N-Acetyl-L-citrulline => L-Citrulline. N-Acetyl-L-citrulline + H2O <=> Acetate + L-Citrulline (R09107, EC 3.5.1.16). Catalysed by acetylornithine deacetylase: NDK47_16835.
- L-2-Amino-6-oxoheptanedioate => meso-2,6-Diaminoheptanedioate. meso-2,6-Diaminoheptanedioate + NADP+ + H2O <=> L-2-Amino-6-oxoheptanedioate + Ammonia + NADPH + H+ (R02755, EC 1.4.1.16). Catalysed by diaminopimelate dehydrogenase: NDK47_04910.
- L-Threonine => 2-Oxobutanoate. L-Threonine <=> 2-Oxobutanoate + Ammonia (R00996, EC 4.3.1.19). Catalysed by threonine dehydratase: NDK47_06630, ilvA (NDK47_13485), NDK47_20805, ilvA (NDK47_22020).
- L-Arginine => L-Ornithine + Urea. L-Arginine + H2O <=> L-Ornithine + Urea (R00551, EC 3.5.3.1). Catalysed by arginase: rocF (NDK47_01795).
- O-Phospho-L-homoserine => L-Threonine. O-Phospho-L-homoserine + H2O <=> L-Threonine + Orthophosphate (R01466, EC 4.2.3.1). Catalysed by threonine synthase: thrC (NDK47_18395).
- 3-Phospho-D-glycerate <=> 3-Phosphonooxypyruvate. 3-Phospho-D-glycerate + NAD+ <=> 3-Phosphonooxypyruvate + NADH + H+ (R01513, EC 1.1.1.95). Catalysed by D-3-phosphoglycerate dehydrogenase / 2-oxoglutarate reductase: NDK47_08875, serA (NDK47_15375).
- L-Arogenate => L-Phenylalanine. L-Arogenate <=> L-Phenylalanine + H2O + CO2 (R00691, EC 4.2.1.51). Catalysed by prephenate dehydratase: pheA.
- D-Ribose 5-phosphate => 5-Phospho-alpha-D-ribose 1-diphosphate. ATP + D-Ribose 5-phosphate <=> AMP + 5-Phospho-alpha-D-ribose 1-diphosphate (R01049, EC 2.7.6.1). Catalysed by ribose-phosphate pyrophosphokinase: NDK47_00670.
- Pyruvate => Oxaloacetate. ATP + Pyruvate + HCO3- <=> ADP + Orthophosphate + Oxaloacetate (R00344, EC 6.4.1.1). Catalysed by pyruvate carboxylase: pyc (NDK47_08270).
- 3-Methyl-2-oxobutanoic acid => alpha-Isopropylmalate. alpha-Isopropylmalate + CoA <=> Acetyl-CoA + 3-Methyl-2-oxobutanoic acid + H2O (R01213, EC 2.3.3.13). Catalysed by 2-isopropylmalate synthase: cimA (NDK47_07050), NDK47_19325, NDK47_19635.
- alpha-Isopropylmalate => (2R,3S)-3-Isopropylmalate. (2R,3S)-3-Isopropylmalate <=> alpha-Isopropylmalate (R10170, EC 4.2.1.33). Catalysed by 3-isopropylmalate/(R)-2-methylmalate dehydratase large subunit: leuC; 3-isopropylmalate/(R)-2-methylmalate dehydratase small subunit: leuD.
- (2R,3S)-3-Isopropylmalate => 4-Methyl-2-oxopentanoate. (2R,3S)-3-Isopropylmalate + NAD+ <=> 4-Methyl-2-oxopentanoate + CO2 + NADH + H+ (R10052, EC 1.1.1.85). Catalysed by 3-isopropylmalate dehydrogenase: leuB.
- L-Aspartate => L-Asparagine. ATP + L-Aspartate + L-Glutamine + H2O <=> AMP + Diphosphate + L-Asparagine + L-Glutamate (R00578, EC 6.3.5.4). Catalysed by asparagine synthase (glutamine-hydrolysing): asnB (NDK47_16490), asnB (NDK47_17305).
- L-Glutamate => L-Glutamine. ATP + L-Glutamate + Ammonia <=> ADP + Orthophosphate + L-Glutamine (R00253, EC 6.3.1.2). Catalysed by glutamine synthetase: glnA (NDK47_05200), glnA (NDK47_12510).
- L-Glutamine => L-Glutamate. 2 L-Glutamate + NADP+ <=> L-Glutamine + 2-Oxoglutarate + NADPH + H+ (R00114, EC 1.4.1.13). Catalysed by glutamate synthase (NADPH) large chain: NDK47_21800.
- L-Threonine <=> Glycine. L-Threonine <=> Glycine + Acetaldehyde (R00751, EC 4.1.2.48). Catalysed by threonine aldolase: ltaE (NDK47_04610), ltaE (NDK47_12560).
- Glycine <=> L-Serine. 5,10-Methylenetetrahydrofolate + Glycine + H2O <=> Tetrahydrofolate + L-Serine (R00945, EC 2.1.2.1). Catalysed by glycine hydroxymethyltransferase: NDK47_07995, NDK47_14140, NDK47_21010, NDK47_25515.
- L-Serine => Pyruvate. L-Serine <=> Pyruvate + Ammonia (R00220, EC 4.3.1.17, 4.3.1.19). Catalysed by L-serine dehydratase: NDK47_08000, sdaAA (NDK47_08005), sdaAB (NDK47_10550), sdaAA (NDK47_10555), NDK47_13285; threonine dehydratase: NDK47_06630, ilvA, NDK47_20805.
- (S)-1-Pyrroline-5-carboxylate => L-Proline. L-Proline + NAD+ <=> (S)-1-Pyrroline-5-carboxylate + NADH + H+ (R01248, EC 1.5.1.2). Catalysed by pyrroline-5-carboxylate reductase: proC, NDK47_21810.
- O-Phospho-L-serine => L-Cysteine. O-Phospho-L-serine + Hydrogen sulfide <=> L-Cysteine + Orthophosphate (R07274, EC 2.5.1.47). Catalysed by cysteine synthase: cysK.
- L-Phenylalanine => L-Tyrosine. Tetrahydrobiopterin + L-Phenylalanine + Oxygen <=> Dihydrobiopterin + L-Tyrosine + H2O (R01795, EC 1.14.16.1). Catalysed by phenylalanine-4-hydroxylase: NDK47_12930.
- L-Histidinol => L-Histidine. L-Histidinol + 2 NAD+ + H2O <=> L-Histidine + 2 NADH + 2 H+ (R01158, EC 1.1.1.23). Catalysed by histidinol dehydrogenase: hisD.
- L-Leucine <=> 4-Methyl-2-oxopentanoate. L-Leucine + 2-Oxoglutarate <=> 4-Methyl-2-oxopentanoate + L-Glutamate (R01090, EC 2.6.1.42). Catalysed by branched-chain amino acid aminotransferase: NDK47_20065.

Modules complete in this genome
- Lysine biosynthesis, DAP dehydrogenase pathway, aspartate => lysine (M00526)
- Lysine biosynthesis, DAP aminotransferase pathway, aspartate => lysine (M00527)
- Valine/isoleucine biosynthesis, pyruvate => valine / 2-oxobutanoate => isoleucine (M00019)
- Cysteine biosynthesis, serine => cysteine (M00021)
- Shikimate pathway, phosphoenolpyruvate + erythrose-4P => chorismate (M00022)
- Tryptophan biosynthesis, chorismate => tryptophan (M00023)
- Histidine biosynthesis, PRPP => histidine (M00026)
- Ornithine biosynthesis, glutamate => ornithine (M00028)
- Citrate cycle, first carbon oxidation, oxaloacetate => 2-oxoglutarate (M00010)
- Glycolysis, core module involving three-carbon compounds (M00002)
- PRPP biosynthesis, ribose-5P => PRPP (M00005)
- Pentose phosphate pathway, non-oxidative phase, fructose-6P => ribose-5P (M00007)
- Proline biosynthesis, glutamate => proline (M00015)
- Methionine biosynthesis, aspartate => homoserine => methionine (M00017)
- Threonine biosynthesis, aspartate => homoserine => threonine (M00018)
- Isoleucine biosynthesis, threonine => 2-oxobutanoate => isoleucine (M00570)
- Leucine biosynthesis, 2-oxoisovalerate => 2-oxoisocaproate (M00432)
- Arginine biosynthesis, ornithine => arginine (M00844)
